One subsystem of 486698.10 (emmamglass/ProbioticsAndWomensHealth), a genome-scale metabolic model of Mycobacterium riyadhense: 8 reactions and 12 genes.
The model file names no subsystems; reactions are grouped by the subsystem or pathway that their identifiers have in BiGG, VMH, KEGG or MetaCyc, so a group may be only a fragment of its pathway.
Gene identifiers with a prefix, such as mhad:B586_14430, appear to be sequence matches in KEGG and can belong to other species.

1. 1-Deoxy-D-Xylulose-5-Phosphate Synthase, EC 2.2.1.7
   Pyruvate + Glyceraldehyde3-phosphate + H+ → CO2 + 1-deoxy-D-xylulose5-phosphate  (cytosol)
   Genes: mhad:B586_14430

2. Hydroxymethylpyrimidine Kinase (Phosphorylating), EC 2.7.1.49
   Toxopyrimidine + ATP ⇌ ADP + H+ + 4-Amino-5-phosphomethyl-2-methylpyrimidine  (cytosol)
   Genes: mkn:MKAN_17935

3. Hydroxymethylpyrimidine Phosphokinase, EC 2.7.4.7
   4-Amino-5-phosphomethyl-2-methylpyrimidine + ATP ⇌ 4-Amino-2-methyl-5-diphosphomethylpyrimidine + ADP  (cytosol)
   Genes: mkn:MKAN_17935

4. Tmp-Ppase, EC 2.5.1.3
   4-Methyl-5--2-phosphoethyl-thiazole + H+ + 4-Amino-2-methyl-5-diphosphomethylpyrimidine ⇌ PPi + Thiamine phosphate  (cytosol)
   Genes: mcub:MCBB_0689 or mchi:AN480_24275 or agv:OJF2_58000

5. Rxnqt-4191.D, EC 3.1.3.-, 3.1.3.100, 3.1.3.2
   Thiamine phosphate + H2O → Thiamin + Phosphate + H+  (cytosol)
   Genes: mshg:MSG_01229 or psuu:Psuf_007680 or mit:OCO_40470 or llm:llmg_1854

6. Thiamin Diphosphate Phosphohydrolase, EC 3.6.1.15
   H2O + TPP ⇌ Phosphate + H+ + Thiamine phosphate  (cytosol)
   Genes: mshg:MSG_01229 or psuu:Psuf_007680 or mit:OCO_40470

7. ATP:thiamin-phosphate phosphotransferase, EC 2.7.4.16
   ATP + Thiamine phosphate → ADP + TPP  (cytosol)
   Genes: metk:FVF72_04605 or mcz:BN45_51393

8. glycine oxidase, EC 1.4.3.19
   Glycine → Iminoglycine + 2 H+  (cytosol)
   Genes: mit:OCO_46600

Genes: mhad:B586_14430, mshg:MSG_01229, psuu:Psuf_007680, mit:OCO_40470, llm:llmg_1854, mkn:MKAN_17935, mcub:MCBB_0689, mchi:AN480_24275, agv:OJF2_58000, mit:OCO_46600, metk:FVF72_04605, mcz:BN45_51393

Subsystem: Thiamine metabolism